One subsystem of Path2Models BMID000000141462, a genome-scale metabolic model of Cellulophaga lytica (strain ATCC 23178 / DSM 7489 / JCM 8516 / NBRC 14961 / NCIMB 1423 / VKM B-1433 / Cy l20): 1 reaction and 4 genes.
The model assigns no subsystems; reactions are grouped by the KEGG pathway of their KEGG reaction, so a group may be only a fragment of its pathway. Arrows are two-way because the pipeline did not curate directions.

reaction | equation | compartment | EC | gene rule | PMID
Acetyl-CoA:carbon-dioxide ligase (ADP-forming) | H(+) + malonyl-CoA(5-) + ADP + phosphate ⇌ acetyl-CoA(4-) + ATP + bicarbonate | intracellular | 6.4.1.2 | accD or accC or accB or CELLY_RS12050 | -

Genes: accD, accC, accB, CELLY_RS12050

Subsystem: Aflatoxin biosynthesis